Transport in an organism or community that the file does not name
Subsystem of Model Exported from COBRA Toolbox (jensenlab/BacterAI), a genome-scale metabolic model of an organism or community that the file does not name. It holds 136 reactions and 125 genes.
The model file names no subsystems; reactions are grouped by the subsystem or pathway that their identifiers have in BiGG, VMH, KEGG or MetaCyc, so a group may be only a fragment of its pathway.

reaction | equation | compartment | EC | gene rule | PMID
lcts_PTS_trans | Lactose [extracellular space] + Protein N-pros-phosphohistidine [cytosol] → Protein histidine [cytosol] + Lactose-6-phosphate [cytosol] | several | 2.7.1.207 | SSA_1693 and SSA_1694 | -
fru_PTS_trans | D-Fructose [extracellular space] + Protein N-pros-phosphohistidine [cytosol] → Protein histidine [cytosol] + D-fructose-1-phosphate [cytosol] | several | 2.7.1.202 | SSA_1082 | -
tre_PTS_trans | Trehalose [extracellular space] + Protein N-pros-phosphohistidine [cytosol] → Protein histidine [cytosol] + Trehalose 6-phosphate [cytosol] | several | 2.7.1.201 | SSA_1752 | -
ascb_PTS_trans | L-Ascorbate [extracellular space] + Protein N-pros-phosphohistidine [cytosol] → Protein histidine [cytosol] + L-Ascorbate 6-phosphate [cytosol] | several | 2.7.1.194 | SSA_2091 and SSA_2092 and SSA_2093 | -
glc_PTS_trans | D-Glucose [extracellular space] + Protein N-pros-phosphohistidine [cytosol] → D-glucose-6-phosphate [cytosol] + Protein histidine [cytosol] | several | 2.7.1.199 | SSA_1809 | -
malt_PTS_trans | Maltose [extracellular space] + Protein N-pros-phosphohistidine [cytosol] → Protein histidine [cytosol] + maltose-6-phosphate [cytosol] | several | 2.7.1.208 | SSA_1809 | -
cellb_PTS_trans | Cellobiose [extracellular space] + Protein N-pros-phosphohistidine [cytosol] → Protein histidine [cytosol] + cellobiose 6-phoshate [cytosol] | several | 2.7.1.205 | (SSA_0268 and SSA_0269 and SSA_0270) or (SSA_0282 and SSA_0283 and SSA_0284) or (SSA_1146 and SSA_1147 and SSA_1148) | -
man_PTS_trans | D-Mannose [extracellular space] + Protein N-pros-phosphohistidine [cytosol] → D-mannose-6-phosphate [cytosol] + Protein histidine [cytosol] | several | 2.7.1.191 | (SSA_0055 and SSA_0054 and SSA_0056 and SSA_0057) or (SSA_1918 and SSA_1919 and SSA_1920) | -
sucr_PTS_trans | Sucrose [extracellular space] + Protein N-pros-phosphohistidine [cytosol] → Protein histidine [cytosol] + 6-Phosphosucrose [cytosol] | several | 2.7.1.211 | SSA_0456 | -
salcn_PTS_trans | Salicin [extracellular space] + Protein N-pros-phosphohistidine [cytosol] → Protein histidine [cytosol] + Salicin 6-phosphate [cytosol] | several | 2.7.1.- | SSA_0379 | -
arbt_PTS_trans | Protein N-pros-phosphohistidine [cytosol] + Arbutin [extracellular space] → Protein histidine [cytosol] + Arbutin 6-phosphate [cytosol] | several | 2.7.1.- | SSA_0379 | -
acgam_PTS_trans | N-Acetyl-D-glucosamine [extracellular space] + Protein N-pros-phosphohistidine [cytosol] → N-Acetyl-D-glucosamine 6-phosphate [cytosol] + Protein histidine [cytosol] | several | 2.7.1.193 | SSA_0219 and SSA_0220 and SSA_0221 and SSA_0222 | -
glc_ABC_trans | H2O [cytosol] + ATP [cytosol] + D-Glucose [extracellular space] → ADP [cytosol] + Phosphate [cytosol] + D-Glucose [cytosol] + H+ [cytosol] | several | - | - | -
gal_ABC_trans | H2O [cytosol] + ATP [cytosol] + Galactose [extracellular space] → ADP [cytosol] + Phosphate [cytosol] + H+ [cytosol] + Galactose [cytosol] | several | - | - | -
fru_ABC_trans | H2O [cytosol] + ATP [cytosol] + D-Fructose [extracellular space] → ADP [cytosol] + Phosphate [cytosol] + H+ [cytosol] + D-Fructose [cytosol] | several | - | - | -
frun_ABC_trans | H2O [cytosol] + ATP [cytosol] + Fructan [extracellular space] → ADP [cytosol] + Phosphate [cytosol] + H+ [cytosol] + Fructan [cytosol] | several | - | - | -
sucr_ABC_trans | H2O [cytosol] + ATP [cytosol] + Sucrose [extracellular space] → ADP [cytosol] + Phosphate [cytosol] + H+ [cytosol] + Sucrose [cytosol] | several | - | SSA_1003 and SSA_1004 and SSA_1005 and SSA_1007 | -
lcts_ABC_trans | H2O [cytosol] + ATP [cytosol] + Lactose [extracellular space] → ADP [cytosol] + Phosphate [cytosol] + H+ [cytosol] + Lactose [cytosol] | several | - | - | -
ggl_ABC_trans | H2O [cytosol] + ATP [cytosol] + Galactosylglycerol [extracellular space] → ADP [cytosol] + Phosphate [cytosol] + H+ [cytosol] + Galactosylglycerol [cytosol] | several | - | - | -
gali_ABC_trans | H2O [cytosol] + ATP [cytosol] + Galactinol [extracellular space] → ADP [cytosol] + Phosphate [cytosol] + H+ [cytosol] + Galactinol [cytosol] | several | - | - | -
epm_ABC_trans | H2O [cytosol] + ATP [cytosol] + Epimelibiose [extracellular space] → ADP [cytosol] + Phosphate [cytosol] + H+ [cytosol] + Epimelibiose [cytosol] | several | - | - | -
melt_ABC_trans | H2O [cytosol] + ATP [cytosol] + Melibiitol [extracellular space] → ADP [cytosol] + Phosphate [cytosol] + H+ [cytosol] + Melibiitol [cytosol] | several | - | - | -
melib_ABC_trans | H2O [cytosol] + ATP [cytosol] + Melibiose [extracellular space] → ADP [cytosol] + Phosphate [cytosol] + H+ [cytosol] + Melibiose [cytosol] | several | - | SSA_1003 and SSA_1004 and SSA_1005 and SSA_1007 | -
raffin_ABC_trans | H2O [cytosol] + ATP [cytosol] + Raffinose [extracellular space] → ADP [cytosol] + Phosphate [cytosol] + H+ [cytosol] + Raffinose [cytosol] | several | - | SSA_1003 and SSA_1004 and SSA_1005 and SSA_1007 | -
maltd_ABC_trans | H2O [cytosol] + ATP [cytosol] + Maltodextrin [extracellular space] → ADP [cytosol] + Phosphate [cytosol] + H+ [cytosol] + Maltodextrin [cytosol] | several | - | (SSA_1298 and SSA_1299 and SSA_1300) or (SSA_0072 and SSA_0074 and SSA_0075 and SSA_0076) | -
malt_ABC_trans | H2O [cytosol] + ATP [cytosol] + Maltose [extracellular space] → ADP [cytosol] + Phosphate [cytosol] + H+ [cytosol] + Maltose [cytosol] | several | - | SSA_0072 and SSA_0074 and SSA_0075 and SSA_0076 | -
stchs_ABC_trans | H2O [cytosol] + ATP [cytosol] + Stachyose [extracellular space] → ADP [cytosol] + Phosphate [cytosol] + H+ [cytosol] + Stachyose [cytosol] | several | - | SSA_1003 and SSA_1004 and SSA_1005 and SSA_1007 | -
cyclodex_ABC_trans | H2O [cytosol] + ATP [cytosol] + Cyclomaltodextrin [extracellular space] → ADP [cytosol] + Phosphate [cytosol] + H+ [cytosol] + Cyclomaltodextrin [cytosol] | several | - | (SSA_1298 and SSA_1299 and SSA_1300) or (SSA_0072 and SSA_0074 and SSA_0075 and SSA_0076) | -
galactan_ABC_trans | H2O [cytosol] + ATP [cytosol] + Galactan(n=2) [extracellular space] → ADP [cytosol] + Phosphate [cytosol] + H+ [cytosol] + Galactan(n=2) [cytosol] | several | - | - | -
mal_symport_trans | H+ [extracellular space] + L-Malate | (S)-Malate [extracellular space] → H+ [cytosol] + L-Malate | (S)-Malate [cytosol] | several | - | SSA_0298 | -
acnam_ABC_trans | H2O [cytosol] + ATP [cytosol] + N-Acetylneuraminate [extracellular space] → ADP [cytosol] + Phosphate [cytosol] + H+ [cytosol] + N-Acetylneuraminate [cytosol] | several | - | - | -
succ_trans | Succinate [extracellular space] ⇌ Succinate [cytosol] | several | - | - | -
glyc_trans | Glycerol [extracellular space] ⇌ Glycerol [cytosol] | several | - | SSA_0329 or SSA_0540 or SSA_1828 | -
glycerate_trans | D-Glycerate [extracellular space] → D-Glycerate [cytosol] | several | - | - | -
g3pc_ABC_trans | H2O [cytosol] + ATP [cytosol] + Glycerophosphocholine [extracellular space] → ADP [cytosol] + Phosphate [cytosol] + H+ [cytosol] + Glycerophosphocholine [cytosol] | several | - | - | -
g3p3_ABC_trans | H2O [cytosol] + ATP [cytosol] + Glycerophosphoethanolamine [extracellular space] → ADP [cytosol] + Phosphate [cytosol] + H+ [cytosol] + Glycerophosphoethanolamine [cytosol] | several | - | - | -
mthgxl_trans | Methylglyoxal [extracellular space] → Methylglyoxal [cytosol] | several | - | - | -
cysi_ABC_trans | H2O [cytosol] + ATP [cytosol] + L-Cystine [extracellular space] → ADP [cytosol] + Phosphate [cytosol] + H+ [cytosol] + L-Cystine [cytosol] | several | - | SSA_2097 and SSA_2098 and SSA_2099 and SSA_2101 | -
ala_ABC_trans | H2O [cytosol] + ATP [cytosol] + L-Alanine [extracellular space] → ADP [cytosol] + Phosphate [cytosol] + L-Alanine [cytosol] + H+ [cytosol] | several | - | - | -
arg_ABC_trans | H2O [cytosol] + ATP [cytosol] + L-Arginine [extracellular space] → ADP [cytosol] + Phosphate [cytosol] + L-Arginine [cytosol] + H+ [cytosol] | several | - | SSA_1359 and SSA_1360 | -
arg_symport_trans | L-Arginine [extracellular space] + H+ [extracellular space] → L-Arginine [cytosol] + H+ [cytosol] | several | - | SSA_1658 or SSA_0430 | -
asp_ABC_trans | H2O [cytosol] + ATP [cytosol] + L-Aspartate [extracellular space] → ADP [cytosol] + Phosphate [cytosol] + L-Aspartate [cytosol] + H+ [cytosol] | several | - | - | -
asn_ABC_trans | H2O [cytosol] + ATP [cytosol] + L-Asparagine [extracellular space] → ADP [cytosol] + Phosphate [cytosol] + H+ [cytosol] + L-Asparagine [cytosol] | several | - | (SSA_1566 and SSA_1567 and SSA_1568 and SSA_1569) or (SSA_1867 and SSA_1868) | -
cys_ABC_trans | H2O [cytosol] + ATP [cytosol] + L-Cysteine [extracellular space] → ADP [cytosol] + Phosphate [cytosol] + H+ [cytosol] + L-Cysteine [cytosol] | several | - | (SSA_1566 and SSA_1567 and SSA_1568 and SSA_1569) or (SSA_1867 and SSA_1868) | -
glu_ABC_trans | H2O [cytosol] + ATP [cytosol] + L-Glutamate [extracellular space] → ADP [cytosol] + Phosphate [cytosol] + L-Glutamate [cytosol] + H+ [cytosol] | several | - | - | -
glu_symport_trans | L-Glutamate [extracellular space] + H+ [extracellular space] → L-Glutamate [cytosol] + H+ [cytosol] | several | - | SSA_1621 | -
gln_ABC_trans | H2O [cytosol] + ATP [cytosol] + L-Glutamine [extracellular space] → ADP [cytosol] + Phosphate [cytosol] + L-Glutamine [cytosol] + H+ [cytosol] | several | - | (SSA_1566 and SSA_1567 and SSA_1568 and SSA_1569) or (SSA_1867 and SSA_1868) | -
gly_ABC_trans | H2O [cytosol] + ATP [cytosol] + Glycine [extracellular space] → ADP [cytosol] + Phosphate [cytosol] + Glycine [cytosol] + H+ [cytosol] | several | - | SSA_0385 and SSA_0386 | -
his_ABC_trans | H2O [cytosol] + ATP [cytosol] + L-Histidine [extracellular space] → ADP [cytosol] + Phosphate [cytosol] + H+ [cytosol] + L-Histidine [cytosol] | several | - | (SSA_1725 and SSA_1726 and SSA_1727 and SSA_1728 and SSA_1729) or (SSA_1566 and SSA_1567 and SSA_1568 and SSA_1569) or (SSA_1867 and SSA_1868) or (SSA_1359 and SSA_1360) | -
his_symport_trans | H+ [extracellular space] + L-Histidine [extracellular space] → H+ [cytosol] + L-Histidine [cytosol] | several | - | SSA_1658 or SSA_0430 or SSA_1111 | -
ile_ABC_trans | H2O [cytosol] + ATP [cytosol] + L-Isoleucine [extracellular space] → ADP [cytosol] + Phosphate [cytosol] + H+ [cytosol] + L-Isoleucine [cytosol] | several | - | SSA_1725 and SSA_1726 and SSA_1727 and SSA_1728 and SSA_1729 | -
ile_symport_trans | H+ [extracellular space] + L-Isoleucine [extracellular space] → H+ [cytosol] + L-Isoleucine [cytosol] | several | - | SSA_1111 | -
leu_ABC_trans | H2O [cytosol] + ATP [cytosol] + L-Leucine [extracellular space] → ADP [cytosol] + Phosphate [cytosol] + H+ [cytosol] + L-Leucine [cytosol] | several | - | SSA_1725 and SSA_1726 and SSA_1727 and SSA_1728 and SSA_1729 | -
leu_symport_trans | H+ [extracellular space] + L-Leucine [extracellular space] → H+ [cytosol] + L-Leucine [cytosol] | several | - | SSA_1111 | -
lys_ABC_trans | H2O [cytosol] + ATP [cytosol] + L-Lysine [extracellular space] → ADP [cytosol] + Phosphate [cytosol] + L-Lysine [cytosol] + H+ [cytosol] | several | - | SSA_1961 and SSA_1962 | -
lys_symport_trans | L-Lysine [extracellular space] + H+ [extracellular space] → L-Lysine [cytosol] + H+ [cytosol] | several | - | SSA_1658 or SSA_0430 | -
met_ABC_trans | H2O [cytosol] + ATP [cytosol] + L-Methionine [extracellular space] → ADP [cytosol] + Phosphate [cytosol] + L-Methionine [cytosol] + H+ [cytosol] | several | - | (SSA_1566 and SSA_1567 and SSA_1568 and SSA_1569) or (SSA_1867 and SSA_1868) | -
phe_ABC_trans | H2O [cytosol] + ATP [cytosol] + L-Phenylalanine [extracellular space] → ADP [cytosol] + Phosphate [cytosol] + L-Phenylalanine [cytosol] + H+ [cytosol] | several | - | - | -
pro_ABC_trans | H2O [cytosol] + ATP [cytosol] + L-Proline [extracellular space] → ADP [cytosol] + Phosphate [cytosol] + H+ [cytosol] + L-Proline [cytosol] | several | - | (SSA_0385 and SSA_0386) or (SSA_0986 and SSA_0987) | -
ser_ABC_trans | H2O [cytosol] + ATP [cytosol] + L-Serine [extracellular space] → ADP [cytosol] + Phosphate [cytosol] + L-Serine [cytosol] + H+ [cytosol] | several | - | (SSA_1566 and SSA_1567 and SSA_1568 and SSA_1569) or (SSA_1867 and SSA_1868) | -
thr_ABC_trans | H2O [cytosol] + ATP [cytosol] + L-Threonine [extracellular space] → ADP [cytosol] + Phosphate [cytosol] + H+ [cytosol] + L-Threonine [cytosol] | several | - | (SSA_1725 and SSA_1726 and SSA_1727 and SSA_1728 and SSA_1729) or (SSA_1566 and SSA_1567 and SSA_1568 and SSA_1569) or (SSA_1867 and SSA_1868) | -
thr_H_symport_trans | H+ [extracellular space] + L-Threonine [extracellular space] → H+ [cytosol] + L-Threonine [cytosol] | several | - | SSA_1111 | -
trp_ABC_trans | H2O [cytosol] + ATP [cytosol] + L-Tryptophan [extracellular space] → ADP [cytosol] + Phosphate [cytosol] + L-Tryptophan [cytosol] + H+ [cytosol] | several | - | (SSA_1566 and SSA_1567 and SSA_1568 and SSA_1569) or (SSA_1867 and SSA_1868) | -
tyr_ABC_trans | H2O [cytosol] + ATP [cytosol] + L-Tyrosine [extracellular space] → ADP [cytosol] + Phosphate [cytosol] + H+ [cytosol] + L-Tyrosine [cytosol] | several | - | (SSA_1566 and SSA_1567 and SSA_1568 and SSA_1569) or (SSA_1867 and SSA_1868) | -
val_ABC_trans | H2O [cytosol] + ATP [cytosol] + L-Valine [extracellular space] → ADP [cytosol] + Phosphate [cytosol] + H+ [cytosol] + L-Valine [cytosol] | several | - | SSA_1725 and SSA_1726 and SSA_1727 and SSA_1728 and SSA_1729 | -
val_symport_trans | H+ [extracellular space] + L-Valine [extracellular space] → H+ [cytosol] + L-Valine [cytosol] | several | - | SSA_1111 | -
skm_symport_trans | H+ [extracellular space] + Shikimate [extracellular space] → H+ [cytosol] + Shikimate [cytosol] | several | - | - | -
XTP_ABC_trans | H2O [cytosol] + ATP [cytosol] + XTP [extracellular space] → ADP [cytosol] + Phosphate [cytosol] + H+ [cytosol] + XTP [cytosol] | several | - | - | -
dCMP_ABC_trans | H2O [cytosol] + ATP [cytosol] + dCMP [extracellular space] → ADP [cytosol] + Phosphate [cytosol] + H+ [cytosol] + dCMP [cytosol] | several | - | - | -
ade_symport_trans | H+ [extracellular space] + Adenine [extracellular space] → H+ [cytosol] + Adenine [cytosol] | several | - | - | -
gua_symport_trans | H+ [extracellular space] + Guanine [extracellular space] → H+ [cytosol] + Guanine [cytosol] | several | - | - | -
ura_symport_trans | H+ [extracellular space] + Uracil [extracellular space] → H+ [cytosol] + Uracil [cytosol] | several | - | SSA_1344 or SSA_1913 | -
xan_symport_trans | H+ [extracellular space] + Xanthine [extracellular space] → H+ [cytosol] + Xanthine [cytosol] | several | - | SSA_1344 or SSA_1913 | -
csn_symport_trans | H+ [extracellular space] + Cytosine [extracellular space] → H+ [cytosol] + Cytosine [cytosol] | several | - | - | -
thym_symport_trans | H+ [extracellular space] + Thymine [extracellular space] → H+ [cytosol] + Thymine [cytosol] | several | - | - | -
adn_ABC_trans | H2O [cytosol] + ATP [cytosol] + Adenosine [extracellular space] → ADP [cytosol] + Phosphate [cytosol] + H+ [cytosol] + Adenosine [cytosol] | several | - | SSA_1038 and SSA_1039 and SSA_1040 and SSA_1041 | -
ins_ABC_trans | H2O [cytosol] + ATP [cytosol] + Inosine [extracellular space] → ADP [cytosol] + Phosphate [cytosol] + H+ [cytosol] + Inosine [cytosol] | several | - | SSA_1038 and SSA_1039 and SSA_1040 and SSA_1041 | -
uri_ABC_trans | H2O [cytosol] + ATP [cytosol] + Uridine [extracellular space] → ADP [cytosol] + Phosphate [cytosol] + H+ [cytosol] + Uridine [cytosol] | several | - | SSA_1038 and SSA_1039 and SSA_1040 and SSA_1041 | -
dgsn_ABC_trans | H2O [cytosol] + ATP [cytosol] + Deoxyguanosine [extracellular space] → ADP [cytosol] + Phosphate [cytosol] + H+ [cytosol] + Deoxyguanosine [cytosol] | several | - | SSA_1038 and SSA_1039 and SSA_1040 and SSA_1041 | -
gsn_ABC_trans | H2O [cytosol] + ATP [cytosol] + Guanosine [extracellular space] → ADP [cytosol] + Phosphate [cytosol] + H+ [cytosol] + Guanosine [cytosol] | several | - | SSA_1038 and SSA_1039 and SSA_1040 and SSA_1041 | -
cytd_ABC_trans | H2O [cytosol] + ATP [cytosol] + Cytidine [extracellular space] → ADP [cytosol] + Phosphate [cytosol] + H+ [cytosol] + Cytidine [cytosol] | several | - | SSA_1038 and SSA_1039 and SSA_1040 and SSA_1041 | -
duri_ABC_trans | H2O [cytosol] + ATP [cytosol] + Deoxyuridine [extracellular space] → ADP [cytosol] + Phosphate [cytosol] + H+ [cytosol] + Deoxyuridine [cytosol] | several | - | SSA_1038 and SSA_1039 and SSA_1040 and SSA_1041 | -
dadsn_ABC_trans | H2O [cytosol] + ATP [cytosol] + Deoxyadenosine [extracellular space] → ADP [cytosol] + Phosphate [cytosol] + H+ [cytosol] + Deoxyadenosine [cytosol] | several | - | SSA_1038 and SSA_1039 and SSA_1040 and SSA_1041 | -
dcyt_ABC_trans | H2O [cytosol] + ATP [cytosol] + Deoxycytidine [extracellular space] → ADP [cytosol] + Phosphate [cytosol] + H+ [cytosol] + Deoxycytidine [cytosol] | several | - | SSA_1038 and SSA_1039 and SSA_1040 and SSA_1041 | -
din_ABC_trans | H2O [cytosol] + ATP [cytosol] + Deoxyinosine [extracellular space] → ADP [cytosol] + Phosphate [cytosol] + H+ [cytosol] + Deoxyinosine [cytosol] | several | - | SSA_1038 and SSA_1039 and SSA_1040 and SSA_1041 | -
ITP_ABC_trans | H2O [cytosol] + ATP [cytosol] + ITP [extracellular space] → ADP [cytosol] + Phosphate [cytosol] + H+ [cytosol] + ITP [cytosol] | several | - | - | -
ADPrib_ABC_trans | H2O [cytosol] + ATP [cytosol] + ADP-ribose [extracellular space] → ADP [cytosol] + Phosphate [cytosol] + H+ [cytosol] + ADP-ribose [cytosol] | several | - | - | -
23cump_ABC_trans | H2O [cytosol] + ATP [cytosol] + 2',3'-Cyclic UMP [extracellular space] → ADP [cytosol] + Phosphate [cytosol] + H+ [cytosol] + 2',3'-Cyclic UMP [cytosol] | several | - | - | -
23ccmp_ABC_trans | H2O [cytosol] + ATP [cytosol] + 2',3'-Cyclic CMP [extracellular space] → ADP [cytosol] + Phosphate [cytosol] + H+ [cytosol] + 2',3'-Cyclic CMP [cytosol] | several | - | - | -
23cgmp_ABC_trans | H2O [cytosol] + ATP [cytosol] + 2',3'-Cyclic GMP [extracellular space] → ADP [cytosol] + Phosphate [cytosol] + H+ [cytosol] + 2',3'-Cyclic GMP [cytosol] | several | - | - | -
23camp_ABC_trans | H2O [cytosol] + ATP [cytosol] + 2',3'-Cyclic AMP [extracellular space] → ADP [cytosol] + Phosphate [cytosol] + H+ [cytosol] + 2',3'-Cyclic AMP [cytosol] | several | - | - | -
xylu_ABC_trans | H2O [cytosol] + ATP [cytosol] + L-Xylulose [extracellular space] → ADP [cytosol] + Phosphate [cytosol] + H+ [cytosol] + L-Xylulose [cytosol] | several | - | - | -
4abz_symport_trans | H+ [extracellular space] + 4-Aminobenzoate [extracellular space] → H+ [cytosol] + 4-Aminobenzoate [cytosol] | several | - | - | -
btn_ABC_trans | H2O [cytosol] + ATP [cytosol] + BIOT [extracellular space] → ADP [cytosol] + Phosphate [cytosol] + H+ [cytosol] + BIOT [cytosol] | several | - | SSA_1536 and ((SSA_2365 and SSA_2366 and SSA_2367) or (SSA_0602 and SSA_0603)) | -
fol_ABC_trans | H2O [cytosol] + ATP [cytosol] + Folate [extracellular space] → ADP [cytosol] + Phosphate [cytosol] + H+ [cytosol] + Folate [cytosol] | several | - | - | -
ncam_trans | Nicotinamide [extracellular space] → Nicotinamide [cytosol] | several | - | SSA_2194 or SSA_1316 | -
nac_trans | H+ [extracellular space] + Niacin [extracellular space] → H+ [cytosol] + Niacin [cytosol] | several | - | SSA_1348 | -
NADP_ABC_trans | NADP [extracellular space] ⇌ NADP [cytosol] | several | - | - | -
NAD_ABC_trans | NAD [extracellular space] ⇌ NAD [cytosol] | several | - | - | -
cbi_ABC_trans | H2O [cytosol] + ATP [cytosol] + Cobinamide [extracellular space] → ADP [cytosol] + Phosphate [cytosol] + H+ [cytosol] + Cobinamide [cytosol] | several | - | - | -
pnto_symport_trans | H+ [extracellular space] + Pantothenate [extracellular space] → H+ [cytosol] + Pantothenate [cytosol] | several | - | - | -
pydx_ABC_trans | H2O [cytosol] + ATP [cytosol] + Pyridoxal [extracellular space] → ADP [cytosol] + Phosphate [cytosol] + H+ [cytosol] + Pyridoxal [cytosol] | several | - | (SSA_2365 and SSA_2366 and SSA_2367) or (SSA_0602 and SSA_0603) | -
pydam_ABC_trans | H2O [cytosol] + ATP [cytosol] + Pyridoxamine [extracellular space] → ADP [cytosol] + Phosphate [cytosol] + H+ [cytosol] + Pyridoxamine [cytosol] | several | - | (SSA_2365 and SSA_2366 and SSA_2367) or (SSA_0602 and SSA_0603) | -
pydxn_ABC_trans | H2O [cytosol] + ATP [cytosol] + Pyridoxine [extracellular space] → ADP [cytosol] + Phosphate [cytosol] + H+ [cytosol] + Pyridoxine [cytosol] | several | - | (SSA_2365 and SSA_2366 and SSA_2367) or (SSA_0602 and SSA_0603) | -
ribflv_ABC_trans | H2O [cytosol] + ATP [cytosol] + Riboflavin [extracellular space] → ADP [cytosol] + Phosphate [cytosol] + H+ [cytosol] + Riboflavin [cytosol] | several | - | SSA_1773 and ((SSA_2365 and SSA_2366 and SSA_2367) or (SSA_0602 and SSA_0603)) | -
thm_ABC_trans | H2O [cytosol] + ATP [cytosol] + Thiamin [extracellular space] → ADP [cytosol] + Phosphate [cytosol] + H+ [cytosol] + Thiamin [cytosol] | several | - | (SSA_2365 and SSA_2366 and SSA_2367) or (SSA_0602 and SSA_0603) | -
ptrc_ABC_trans | H2O [cytosol] + ATP [cytosol] + Putrescine [extracellular space] → ADP [cytosol] + Phosphate [cytosol] + H+ [cytosol] + Putrescine [cytosol] | several | - | SSA_1048 and SSA_1049 and SSA_1050 and SSA_1051 | -
ppd_trans | 1,2-Propanediol [extracellular space] → 1,2-Propanediol [cytosol] | several | - | - | -
aso4_trans | Arsenate [extracellular space] → Arsenate [cytosol] | several | - | - | -
Co_trans | Cobalt [extracellular space] ⇌ Cobalt [cytosol] | several | - | SSA_0701 | -
F_trans | Fluoride [cytosol] → Fluoride [extracellular space] | several | - | SSA_1266 and SSA_1267 | -
Fe2_ABC_trans | H2O [cytosol] + ATP [cytosol] + Fe2+ [extracellular space] → ADP [cytosol] + Phosphate [cytosol] + H+ [cytosol] + Fe2+ [cytosol] | several | - | (SSA_1578 and SSA_1579 and SSA_1581) or (SSA_1741 and SSA_1742 and SSA_1743 and SSA_1744) | -
Fe2_trans | H2O [cytosol] + GTP [cytosol] + Fe2+ [extracellular space] → Phosphate [cytosol] + GDP [cytosol] + H+ [cytosol] + Fe2+ [cytosol] | several | - | SSA_1129 or SSA_1131 | -
Mg2_trans | Mg [extracellular space] ⇌ Mg [cytosol] | several | - | SSA_0447 or SSA_0701 or SSA_0888 | -
Mn2_ABC_trans | H2O [cytosol] + ATP [cytosol] + Mn2+ [extracellular space] → ADP [cytosol] + Phosphate [cytosol] + Mn2+ [cytosol] + H+ [cytosol] | several | - | SSA_0260 and SSA_0261 and SSA_0262 | -
Mn2_trans | Mn2+ [extracellular space] ⇌ Mn2+ [cytosol] | several | - | SSA_0701 | -
pi_ABC_trans | H2O [cytosol] + ATP [cytosol] + Phosphate [extracellular space] → ADP [cytosol] + 2 Phosphate [cytosol] + H+ [cytosol] | several | 3.6.3.27 | SSA_0941 and SSA_0942 and SSA_0943 and SSA_0944 and SSA_0945 | -
NH4_trans | Ammonium [extracellular space] → Ammonium [cytosol] | several | - | - | -
NO2_trans | Nitrite [extracellular space] ⇌ Nitrite [cytosol] | several | - | SSA_1098 | -
form_trans | Formate [extracellular space] ⇌ Formate [cytosol] | several | - | SSA_1098 | -
NO3_ABC_trans | H2O [cytosol] + ATP [cytosol] + Nitrate [extracellular space] → ADP [cytosol] + Phosphate [cytosol] + H+ [cytosol] + Nitrate [cytosol] | several | - | SSA_2351 and SSA_2352 and SSA_2353 | -
SO4_ABC_trans | H2O [cytosol] + ATP [cytosol] + Sulfate [extracellular space] → ADP [cytosol] + Phosphate [cytosol] + Sulfate [cytosol] + H+ [cytosol] | several | - | SSA_2351 and SSA_2352 and SSA_2353 | -
H2CO3_ABC_trans | H2O [cytosol] + ATP [cytosol] + H2CO3 [extracellular space] → ADP [cytosol] + Phosphate [cytosol] + H+ [cytosol] + H2CO3 [cytosol] | several | - | - | -
H2O_trans | H2O [extracellular space] ⇌ H2O [cytosol] | several | - | - | -
CO2_trans | CO2 [extracellular space] ⇌ CO2 [cytosol] | several | - | - | -
O2_trans | Oxygen [extracellular space] ⇌ Oxygen [cytosol] | several | - | - | -
O2s_trans | Superoxide anion [extracellular space] ⇌ Superoxide anion [cytosol] | several | - | - | -
ala_symport_trans | L-Alanine [extracellular space] + Sodium (Na+) [extracellular space] → L-Alanine [cytosol] + Sodium (Na+) [cytosol] | several | - | SSA_0363 | -
Na_trans | Sodium (Na+) [extracellular space] ⇌ Sodium (Na+) [cytosol] | several | - | SSA_0701 | -
Na_efflux_trans | Sodium (Na+) [cytosol] → Sodium (Na+) [extracellular space] | several | - | SSA_0851 | -
gly_symport_trans | Glycine [extracellular space] + Sodium (Na+) [extracellular space] → Glycine [cytosol] + Sodium (Na+) [cytosol] | several | - | SSA_0363 | -
ser_symport_trans | L-Serine [extracellular space] + Sodium (Na+) [extracellular space] → L-Serine [cytosol] + Sodium (Na+) [cytosol] | several | - | SSA_0364 | -
thr_Na_symport_trans | L-Threonine [extracellular space] + Sodium (Na+) [extracellular space] → L-Threonine [cytosol] + Sodium (Na+) [cytosol] | several | - | SSA_0364 | -
Zn2_ABC_trans | H2O [cytosol] + ATP [cytosol] + Zinc [extracellular space] → ADP [cytosol] + Phosphate [cytosol] + Zinc [cytosol] + H+ [cytosol] | several | - | (SSA_0136 and SSA_0137 and SSA_0138) or (SSA_0260 and SSA_0261 and SSA_0262) | -
Zn2_efflux | Zinc [cytosol] → Zinc [extracellular space] | several | - | SSA_0851 | -
Zn2_trans | Zinc [extracellular space] → Zinc [cytosol] | several | - | SSA_1413 or SSA_0701 | -